# Cardiolipin Biosynthesis CL(a-15:0/17:0/i-19:0/20:0) (SMP0224580)

Organism: Homo sapiens
Category: Metabolite Pathway / Metabolic

## Metabolites
Anteisopentadecanoyl-CoA; Coenzyme A; Cytidine monophosphate; Cytidine triphosphate; Dihydroxyacetone phosphate; Glycerol 3-phosphate; Heptadecanoyl-CoA; Hydrogen Ion; NAD; NADH; PG(16:0/16:0); Phosphate; Pyrophosphate; Water

## Summary
Cardiolipin (CL) is an important component of the inner mitochondrial membrane where it constitutes about 20% of the total lipid composition. It is essential for the optimal function of numerous enzymes that are involved in mitochondrial energy metabolism (Wikipedia). Cardiolipin biosynthesis occurs mainly in the mitochondria, but there also exists an alternative synthesis route for CDP-diacylglycerol that takes place in the endoplasmic reticulum. This second route may supplement this pathway. All membrane-localized enzymes are coloured dark green in the image. First, dihydroxyacetone phosphate (or glycerone phosphate) from glycolysis is used by the cytosolic enzyme glycerol-3-phosphate dehydrogenase [NAD(+)] to synthesize sn-glycerol 3-phosphate. Second, the mitochondrial outer membrane enzyme glycerol-3-phosphate acyltransferase esterifies an acyl-group to the sn-1 position of sn-glycerol 3-phosphate to form 1-acyl-sn-glycerol 3-phosphate (lysophosphatidic acid or LPA). Third, the enzyme 1-acyl-sn-glycerol-3-phosphate acyltransferase converts LPA into phosphatidic acid (PA or 1,2-diacyl-sn-glycerol 3-phosphate) by esterifying an acyl-group to the sn-2 position of the glycerol backbone. PA is then transferred to the inner mitochondrial membrane to continue cardiolipin synthesis. Fourth, magnesium-dependent phosphatidate cytidylyltransferase catalyzes the conversion of PA into CDP-diacylglycerol. Fifth, CDP-diacylglycerol--glycerol-3-phosphate 3-phosphatidyltransferase synthesizes phosphatidylglycerophosphate (PGP). Sixth, phosphatidylglycerophosphatase and protein-tyrosine phosphatase dephosphorylates PGP to form phosphatidylglycerol (PG). Last, cardiolipin synthase catalyzes the synthesis of cardiolipin by transferring a phosphatidyl group from a second CDP-diacylglycerol to PG. It requires a divalent metal cation cofactor.

## References
PMID 16678169, PMID 21173190, PMID 22409430, PMID 16460752, PMID 24549054, PMID 7772607, PMID 14702039, PMID 17974005